AGORA2 Ruminococcaceae nov ERR1022451: Folate metabolism
Organism: Ruminococcaceae nov ERR1022451
8 reactions and 7 genes.

1. alkaline phosphatase (Dihydroneopterin), EC 3.1.3.1
   7,8-dihydroneopterin 3-triphosphate(4-) + 3 Water → Dihydroneopterin + 2 proton + 3 hydrogenphosphate  (cytosol)
   Genes: ERR1022451.contigs.RAST.CDS.789

2. dihydrofolate reductase, EC 1.5.1.3
   7,8-Dihydrofolate + Nicotinamide adenine dinucleotide phosphate ⇌ Folate + Nicotinamide adenine dinucleotide phosphate - reduced  (cytosol)
   Genes: ERR1022451.contigs.RAST.CDS.767 or ERR1022451.contigs.RAST.CDS.1095

3. Dihydrofolate Reductase, EC 1.5.1.3
   7,8-Dihydrofolate + proton + Nicotinamide adenine dinucleotide phosphate - reduced ⇌ Nicotinamide adenine dinucleotide phosphate + 5,6,7,8-Tetrahydrofolate  (cytosol)
   Genes: ERR1022451.contigs.RAST.CDS.1095 or ERR1022451.contigs.RAST.CDS.767

4. Formate-Tetrahydrofolate Ligase, EC 6.3.2.17
   ATP + Formate + 5,6,7,8-Tetrahydrofolate → 10-Formyltetrahydrofolate + ADP + hydrogenphosphate  (cytosol)
   Genes: ERR1022451.contigs.RAST.CDS.1288

5. Methenyltetrahydrofolate Cyclohydrolase, EC 3.5.4.9
   Water + 5,10-Methenyltetrahydrofolate ⇌ 10-Formyltetrahydrofolate + proton  (cytosol)
   Genes: ERR1022451.contigs.RAST.CDS.1288 or (ERR1022451.contigs.RAST.CDS.930 and ERR1022451.contigs.RAST.CDS.930)

6. 5-Formethyltetrahydrofolate Cyclo-Ligase, EC 6.3.3.2
   5-formyltetrahydrofolate(2-) + ATP → ADP + 5,10-Methenyltetrahydrofolate + hydrogenphosphate  (cytosol)
   Genes: ERR1022451.contigs.RAST.CDS.3402

7. Methylenetetrahydrofolate Dehydrogenase (NADP), EC 1.5.1.5
   5,10-Methylenetetrahydrofolate + Nicotinamide adenine dinucleotide phosphate ⇌ 5,10-Methenyltetrahydrofolate + Nicotinamide adenine dinucleotide phosphate - reduced  (cytosol)
   Genes: ERR1022451.contigs.RAST.CDS.930 and ERR1022451.contigs.RAST.CDS.930

8. methylenetetrahydrofolate reductase NADPH2, EC 1.5.1.20
   5-Methyltetrahydrofolate + Nicotinamide adenine dinucleotide phosphate ⇌ 2 proton + 5,10-Methylenetetrahydrofolate + Nicotinamide adenine dinucleotide phosphate - reduced  (cytosol)
   Genes: ERR1022451.contigs.RAST.CDS.2721